One subsystem of model_Bpertussis_diamond_auto (BioSystemsUM/merlinv4_paper), a genome-scale metabolic model of an organism or community that the file does not name: 18 reactions and 23 genes.

1. (2S,3S)-3-Hydroxy-2-methylbutanoyl-CoA + NAD+ <=> 2-Methylacetoacetyl-CoA + NADH + H+, EC 1.1.1.35, 1.1.1.178
   (2S,3S)-3-Hydroxy-2-methylbutanoyl-CoA + NAD+ <-> H+ + NADH + 2-Methylacetoacetyl-CoA  (inside)
   Genes: BP2770 or BP2770

2. 3-Methylbutanoyl-CoA + FAD <=> 3-Methylcrotonyl-CoA + FADH2, EC 1.3.8.4, 1.3.8.7
   FAD + 3-Methylbutanoyl-CoA <-> 3-Methylcrotonyl-CoA + FADH2  (inside)
   Genes: BP0670

3. ATP + 3-Methylcrotonyl-CoA + HCO3- <=> ADP + Orthophosphate + 3-Methylglutaconyl-CoA, EC 6.4.1.4
   3-Methylcrotonyl-CoA + ATP + HCO3- <-> ADP + 3-Methylglutaconyl-CoA + Orthophosphate  (inside)
   Genes: BP0448 and BP0449

4. 3-Hydroxyisovaleryl-CoA <=> 3-Methylcrotonyl-CoA + H2O, EC 4.2.1.17
   3-Hydroxyisovaleryl-CoA <-> H2O + 3-Methylcrotonyl-CoA  (inside)
   Genes: BP3198 or BP1808 or BP2677 or BP1782 or BP3277 or BP0309

5. L-Valine + 2-Oxoglutarate <=> 3-Methyl-2-oxobutanoic acid + L-Glutamate, EC 2.6.1.42, 2.6.1.6
   2-Oxoglutarate + L-Valine <-> L-Glutamate + 3-Methyl-2-oxobutanoic acid  (inside)
   Genes: BP3398

6. L-Leucine + 2-Oxoglutarate <=> 4-Methyl-2-oxopentanoate + L-Glutamate, EC 2.6.1.42, 2.6.1.67, 2.6.1.6
   L-Leucine + 2-Oxoglutarate <-> L-Glutamate + 4-Methyl-2-oxopentanoate  (inside)
   Genes: BP3398

7. L-Isoleucine + 2-Oxoglutarate <=> (S)-3-Methyl-2-oxopentanoic acid + L-Glutamate, EC 2.6.1.42
   L-Isoleucine + 2-Oxoglutarate <-> L-Glutamate + (S)-3-Methyl-2-oxopentanoic acid  (inside)
   Genes: BP3398

8. (S)-3-Methyl-2-oxopentanoic acid + Thiamin diphosphate <=> 2-Methyl-1-hydroxybutyl-ThPP + CO2, EC 1.2.4.4
   Thiamin diphosphate + (S)-3-Methyl-2-oxopentanoic acid <-> 2-Methyl-1-hydroxybutyl-ThPP + CO2  (inside)
   Genes: BP0628

9. 4-Methyl-2-oxopentanoate + Thiamin diphosphate <=> 3-Methyl-1-hydroxybutyl-ThPP + CO2, EC 1.2.4.4
   Thiamin diphosphate + 4-Methyl-2-oxopentanoate <-> 3-Methyl-1-hydroxybutyl-ThPP + CO2  (inside)
   Genes: BP0628

10. 3-Methyl-2-oxobutanoic acid + Thiamin diphosphate <=> 2-Methyl-1-hydroxypropyl-ThPP + CO2, EC 1.2.4.4
   Thiamin diphosphate + 3-Methyl-2-oxobutanoic acid <-> 2-Methyl-1-hydroxypropyl-ThPP + CO2  (inside)
   Genes: BP0628

11. 2-Methyl-3-oxopropanoate + CoA + NAD+ <=> Propanoyl-CoA + CO2 + NADH + H+, EC 1.2.1.27
   2-Methyl-3-oxopropanoate + NAD+ + CoA <-> H+ + Propanoyl-CoA + NADH + CO2  (inside)
   Genes: BP2417 or BP1615

12. (S)-3-Hydroxy-3-methylglutaryl-CoA <=> Acetyl-CoA + Acetoacetate, EC 4.1.3.4
   (S)-3-Hydroxy-3-methylglutaryl-CoA <-> Acetoacetate + Acetyl-CoA  (inside)
   Genes: BP0556 or BP3847

13. (2S,3S)-3-Hydroxy-2-methylbutanoyl-CoA <=> 2-Methylbut-2-enoyl-CoA + H2O, EC 4.2.1.17
   (2S,3S)-3-Hydroxy-2-methylbutanoyl-CoA <-> H2O + 2-Methylbut-2-enoyl-CoA  (inside)
   Genes: BP1808 or BP1782 or BP0309 or BP3198 or BP3277 or BP2677

14. 2-Methylprop-2-enoyl-CoA + H2O <=> (S)-3-Hydroxyisobutyryl-CoA, EC 4.2.1.17
   H2O + 2-Methylprop-2-enoyl-CoA <-> (S)-3-Hydroxyisobutyryl-CoA  (inside)
   Genes: BP1782 or BP1808 or BP3198 or BP0309 or BP3277 or BP2677

15. (S)-3-Hydroxyisobutyryl-CoA + H2O <=> CoA + (S)-3-Hydroxyisobutyrate, EC 3.1.2.4
   (S)-3-Hydroxyisobutyryl-CoA + H2O <-> (S)-3-Hydroxyisobutyrate + CoA  (inside)
   Genes: BP1446

16. (S)-3-Hydroxyisobutyrate + NAD+ <=> (S)-Methylmalonate semialdehyde + NADH + H+, EC 1.1.1.31, 1.1.1.35
   (S)-3-Hydroxyisobutyrate + NAD+ <-> H+ + NADH + (S)-Methylmalonate semialdehyde  (inside)
   Genes: BP2770 or BP1169 or BP3053

17. (S)-Methylmalonate semialdehyde + NAD+ + H2O <=> Methylmalonate + NADH + H+, EC 1.2.1.3
   H2O + NAD+ + (S)-Methylmalonate semialdehyde <-> H+ + NADH + Methylmalonate  (inside)
   Genes: BP0465 or BP2303 or BP2157

18. L-Alanine + (S)-Methylmalonate semialdehyde <=> Pyruvate + L-3-Aminoisobutanoate, EC 2.6.1.18
   L-Alanine + (S)-Methylmalonate semialdehyde <-> Pyruvate + L-3-Aminoisobutanoate  (inside)
   Genes: BP3157

Genes: BP2770, BP0670, BP3398, BP2417, BP1615, BP0448, BP0449, BP0556, BP3847, BP0628, BP1169, BP3053, BP0465, BP2303, BP2157, BP1808, BP1782, BP0309, BP3198, BP3277, BP2677, BP1446, BP3157

Subsystem: Valine, leucine and isoleucine degradation